Phenylalanine metabolism in Enterococcus faecalis ERV93
Subsystem of AGORA2 Enterococcus faecalis ERV93, a genome-scale metabolic model of Enterococcus faecalis ERV93, version 2.01. It holds 13 reactions and 16 genes.

- D-Erythrose 4-phosphate + H2O + Phosphoenolpyruvate => 2-Dehydro-3-deoxy-D-arabino-heptonate 7-phosphate + phosphate in the cytosol. 3-deoxy-D-arabino-heptulosonate 7-phosphate synthetase (EC 4.1.2.15), encoded by HMPREF1343_RS11005 and unknown genes. MetaNetX MNXR1486.
- 2-Dehydro-3-deoxy-D-arabino-heptonate 7-phosphate => 3-Dehydroquinate + phosphate in the cytosol. 3-dehydroquinate synthase (EC 4.2.3.4), encoded by HMPREF1343_RS11000 or WP_002382321.1. MetaNetX MNXR1594.
- 3-Dehydroquinate => 3-Dehydroshikimate + H2O in the cytosol. 3-dehydroquinate dehydratase, irreversible (EC 4.2.1.10), encoded by HMPREF1343_RS10205. MetaNetX MNXR55233.
- 3-Dehydroshikimate + H+ + NADPH <=> NADP+ + Shikimate in the cytosol. shikimate dehydrogenase (EC 1.1.1.25), encoded by HMPREF1343_RS11010 or WP_002369402.1. MetaNetX MNXR55917.
- ATP + Shikimate => ADP + H+ + Shikimate 5-phosphate in the cytosol. shikimate kinase (EC 2.7.1.71), encoded by 1134800.3.1377_1.peg. MetaNetX MNXR4842.
- Phosphoenolpyruvate + Shikimate 5-phosphate <=> 5-O-(1-Carboxyvinyl)-3-phosphoshikimate + phosphate in the cytosol. 3-phosphoshikimate 1-carboxyvinyltransferase (EC 2.5.1.19), encoded by 1134800.3.1378.peg. MetaNetX MNXR4464.
- 5-O-(1-Carboxyvinyl)-3-phosphoshikimate => chorismate + phosphate in the cytosol. chorismate synthase (EC 4.2.3.5), encoded by 1134800.3.1380.peg. MetaNetX MNXR1160.
- chorismate => Prephenate in the cytosol. chorismate mutase (EC 5.4.99.5), encoded by 1134800.3.2352_10.peg or 1134800.3.384_10.peg. MetaNetX MNXR1159.
- L-Arogenate + Oxaloacetate <=> L-aspartate + Prephenate in the cytosol. L-arogenate:2-oxoglutarate aminotransferase (EC 2.6.1.57), encoded by 1134800.3.1632_21.peg or 1134800.3.474_16_21.peg or 1134800.3.474_16_21.peg or 1134800.3.504_21.peg. MetaNetX MNXR8691.
- H+ + Prephenate => CO2 + H2O + keto-phenylpyruvate in the cytosol. prephenate dehydratase (EC 4.2.1.51), encoded by 1134800.3.1376_13.peg. MetaNetX MNXR4404.
- 2-Oxoglutarate + L-phenylalanine <=> L-glutamate + keto-phenylpyruvate in the cytosol. Phenylalanine Transaminase (EC 2.6.1.1, 2.6.1.42, 2.6.1.5, 2.6.1.57, 2.6.1.58, 2.6.1.9), encoded by 1134800.3.1632_21.peg or 1134800.3.474_16_21.peg or 1134800.3.474_16_21.peg or 1134800.3.504_21.peg. Rhea 25155; KEGG R00694; MetaNetX MNXR102631.
- H+ + keto-phenylpyruvate => CO2 + phenylacetaldehyde in the cytosol. Phenylpyruvate decarboxylase, encoded by WP_002355939.1.
- trans-4-coumarate + H+ <=> 4-Vinylphenol + CO2 in the cytosol. phenylacrylic acid decarboxylase, encoded by WP_002355939.1.